HB (cumbof/muODE): inulin degradation
Organism: an organism or community that the file does not name
6 reactions and 1 gene.

reaction | equation | compartment | EC | gene rule | PMID
rxn01737_c0: Raffinose fructohydrolase | H2O + Melitose -> D-Fructose + Melibiose | cytosol | 3.2.1.26, 3.2.1.48 | DS996841_1_460 | -
rxn02597_c0: Stachyose fructohydrolase | H2O + Stachyose -> D-Fructose + Manninotriose | cytosol | 3.2.1.26, 3.2.1.48 | DS996841_1_460 | -
rxn02760_c0: Sucrose 6-phosphate fructohydrolase | H2O + 6-Phosphosucrose -> D-glucose-6-phosphate + D-Fructose | cytosol | 3.2.1.26, 3.2.1.48 | DS996841_1_460 | -
rxn15069_c0: sucrose alpha-glucohydrolase | H2O + Sucrose -> ALPHA-D-GLUCOSE + FRUCTOSE | cytosol | 3.2.1.26, 3.2.1.48 | DS996841_1_460 | -
rxn15584_c0: R06102 | H2O + 6-Phosphosucrose -> 6-O-phosphonato-alpha-D-glucopyranose + FRUCTOSE | cytosol | 3.2.1.26, 3.2.1.48 | DS996841_1_460 | -
rxn33485_c0: sucrose alpha-glucohydrolase | H2O + Sucrose -> D-Fructose + ALPHA-D-GLUCOSE | cytosol | 3.2.1.26, 3.2.1.48 | DS996841_1_460 | -